Transport, extracellular in Bifidobacterium mongoliense DSM 21395 (part 2 of 2)
Subsystem of AGORA 1.03 Bifidobacterium mongoliense DSM 21395, a genome-scale metabolic model of Bifidobacterium mongoliense DSM 21395. It holds 166 reactions and 92 genes.

- Guanine [extracellular space] <=> Guanine [cytosol]. Transport of Guanine, no gene assigned.
- Guanine [extracellular space] + H+ [extracellular space] => Guanine [cytosol] + H+ [cytosol]. guanine transport in via proton symport, no gene assigned.
- H2O [extracellular space] <=> H2O [cytosol]. H2O Transport via Diffusion, encoded by unknown gene.
- Hydrogen sulfide [extracellular space] <=> Hydrogen sulfide [cytosol]. h2s transport (diffusion), no gene assigned.
- ATP [cytosol] + H2O [cytosol] + Protoheme [extracellular space] => ADP [cytosol] + H+ [cytosol] + Protoheme [cytosol] + phosphate [cytosol]. Heme transport via ABC system (EC 3.6.3.41), encoded by unknown gene.
- ATP [cytosol] + H2O [cytosol] + Hg2+ [cytosol] => ADP [cytosol] + H+ [cytosol] + Hg2+ [extracellular space] + phosphate [cytosol]. Mercury (Hg+2) ABC transporter, encoded by g.239961.CDS.134 or g.239961.CDS.682 or g.239961.CDS.149 or g.239961.CDS.1091 or g.239961.CDS.1270 or g.239961.CDS.1399.
- H+ [cytosol] + histamium [cytosol] => H+ [extracellular space] + histamium [extracellular space]. Histamine transport out via proton symport, no gene assigned.
- H+ [extracellular space] + L-histidine [extracellular space] <=> H+ [cytosol] + L-histidine [cytosol]. L-histidine reversible transport via proton symport, no gene assigned.
- Hypoxanthine [extracellular space] => Hypoxanthine [cytosol]. Hypoxanthine transport irreversible, encoded by g.239961.CDS.1152.
- ATP [cytosol] + H2O [cytosol] + L-isoleucine [extracellular space] => ADP [cytosol] + H+ [cytosol] + L-isoleucine [cytosol] + phosphate [cytosol]. L-isoleucine transport via ABC system, encoded by (g.239961.CDS.1770 or g.239961.CDS.473) or (g.239961.CDS.1195 or g.239961.CDS.594) or (g.239961.CDS.9 or g.239961.CDS.1345) or g.239961.CDS.1196 or (g.239961.CDS.9 or g.239961.CDS.1040).
- H+ [extracellular space] + L-isoleucine [extracellular space] <=> H+ [cytosol] + L-isoleucine [cytosol]. L-isoleucine reversible transport via proton symport, encoded by g.239961.CDS.940.
- H+ [extracellular space] + indole-3-acetate [extracellular space] <=> H+ [cytosol] + indole-3-acetate [cytosol]. Indole-3-acetate transport in via proton symport reversible, no gene assigned.
- Inosine [extracellular space] <=> Inosine [cytosol]. Transport of Inosine (Diffusion), no gene assigned.
- ATP [cytosol] + H2O [cytosol] + Lactose [extracellular space] => ADP [cytosol] + H+ [cytosol] + Lactose [cytosol] + phosphate [cytosol]. lactose transport via ABC system (import), no gene assigned.
- ATP [cytosol] + H2O [cytosol] + L-leucine [extracellular space] => ADP [cytosol] + H+ [cytosol] + L-leucine [cytosol] + phosphate [cytosol]. L-leucine transport via ABC system, encoded by (g.239961.CDS.473 or g.239961.CDS.1770) or (g.239961.CDS.1195 or g.239961.CDS.594) or (g.239961.CDS.9 or g.239961.CDS.1345) or g.239961.CDS.1196 or (g.239961.CDS.1040 or g.239961.CDS.9).
- H+ [extracellular space] + L-leucine [extracellular space] <=> H+ [cytosol] + L-leucine [cytosol]. L-leucine reversible transport via proton symport, encoded by g.239961.CDS.940.
- H+ [extracellular space] + (S)-lactate [extracellular space] <=> H+ [cytosol] + (S)-lactate [cytosol]. L-Lactate Reversible Transport via Proton Symport, no gene assigned.
- ATP [cytosol] + H2O [cytosol] + Maltohexaose [extracellular space] => ADP [cytosol] + H+ [cytosol] + Maltohexaose [cytosol] + phosphate [cytosol]. maltohexaose transport via ABC system, encoded by (g.239961.CDS.801 or g.239961.CDS.320) or (g.239961.CDS.463 or g.239961.CDS.1177 or g.239961.CDS.893) or g.239961.CDS.112 or (g.239961.CDS.477 or g.239961.CDS.161).
- ATP [cytosol] + H2O [cytosol] + maltotriose [extracellular space] => ADP [cytosol] + H+ [cytosol] + maltotriose [cytosol] + phosphate [cytosol]. Maltotriose transport via ABC system (EC 3.6.3), encoded by (g.239961.CDS.801 or g.239961.CDS.320) and (g.239961.CDS.893 or g.239961.CDS.463 or g.239961.CDS.1177) and (g.239961.CDS.161 or g.239961.CDS.477) and g.239961.CDS.112.
- ATP [cytosol] + H2O [cytosol] + Maltose [extracellular space] => ADP [cytosol] + H+ [cytosol] + Maltose [cytosol] + phosphate [cytosol]. maltose transport via ABC system (EC 3.6.3.19), encoded by g.239961.CDS.112 or ((g.239961.CDS.359 or g.239961.CDS.674) and (g.239961.CDS.70 or g.239961.CDS.95 or g.239961.CDS.669) and (g.239961.CDS.694 or g.239961.CDS.563)) or ((g.239961.CDS.477 or g.239961.CDS.161) and (g.239961.CDS.320 or g.239961.CDS.801) and (g.239961.CDS.893 or g.239961.CDS.1177 or g.239961.CDS.463)).
- Maltose [extracellular space] + Phosphoenolpyruvate [cytosol] => Maltose 6-phosphate [cytosol] + pyruvate [cytosol]. maltose transport via PEP:Pyr PTS, encoded by g.239961.CDS.742 and g.239961.CDS.923 and unknown genes.
- ATP [cytosol] + H2O [cytosol] + mannotriose (beta-1,4) [extracellular space] => ADP [cytosol] + H+ [cytosol] + mannotriose (beta-1,4) [cytosol] + phosphate [cytosol]. mannotriose transport via ABC transporter, no gene assigned.
- ATP [cytosol] + H2O [cytosol] + D-Mannose [extracellular space] => ADP [cytosol] + H+ [cytosol] + D-Mannose [cytosol] + phosphate [cytosol]. mannose transport via ABC transporter, no gene assigned.
- D-Mannose [extracellular space] + Phosphoenolpyruvate [cytosol] => D-Mannose 6-phosphate [cytosol] + pyruvate [cytosol]. D-mannose transport via PEP:Pyr PTS, encoded by unknown genes and g.239961.CDS.923 and unknown gene and g.239961.CDS.742.
- ATP [cytosol] + H2O [cytosol] + Melibiose [extracellular space] => ADP [cytosol] + H+ [cytosol] + Melibiose [cytosol] + phosphate [cytosol]. melibiose transport via ABC system (import), no gene assigned.
- ATP [cytosol] + H2O [cytosol] + L-methionyl-L-alanine [extracellular space] => ADP [cytosol] + H+ [cytosol] + L-methionyl-L-alanine [cytosol] + phosphate [cytosol]. L-methionyl-L-alanine transport via ABC system, encoded by (g.239961.CDS.182 or g.239961.CDS.1450) or (g.239961.CDS.1602 or g.239961.CDS.873) or (g.239961.CDS.1572 or g.239961.CDS.1318 or g.239961.CDS.346) or (g.239961.CDS.280 or g.239961.CDS.663 or g.239961.CDS.1866).
- ATP [cytosol] + H2O [cytosol] + D-Methionine [extracellular space] => ADP [cytosol] + H+ [cytosol] + D-Methionine [cytosol] + phosphate [cytosol]. D-methionine transport via ABC system, encoded by unknown gene and (g.239961.CDS.203 or g.239961.CDS.655) and (g.239961.CDS.865 or g.239961.CDS.407).
- ATP [cytosol] + H2O [cytosol] + L-Methionine Sulfoxide [extracellular space] => ADP [cytosol] + H+ [cytosol] + L-Methionine Sulfoxide [cytosol] + phosphate [cytosol]. L-methionine S-oxide transport via ABC system, encoded by unknown gene and (g.239961.CDS.203 or g.239961.CDS.655) and (g.239961.CDS.865 or g.239961.CDS.407).
- ATP [cytosol] + H2O [cytosol] + L-methionine-R-sulfoxide [extracellular space] => ADP [cytosol] + H+ [cytosol] + L-methionine-R-sulfoxide [cytosol] + phosphate [cytosol]. L-methionine R-oxide transport via ABC system, encoded by unknown gene and (g.239961.CDS.865 or g.239961.CDS.407) and (g.239961.CDS.203 or g.239961.CDS.655).
- ATP [cytosol] + H2O [cytosol] + L-methionine [extracellular space] => ADP [cytosol] + H+ [cytosol] + L-methionine [cytosol] + phosphate [cytosol]. L-methionine transport via ABC system, encoded by (g.239961.CDS.655 or g.239961.CDS.203) and (g.239961.CDS.865 or g.239961.CDS.407) and unknown gene.
- H+ [extracellular space] + L-methionine [extracellular space] <=> H+ [cytosol] + L-methionine [cytosol]. L-methionine reversible transport via proton symport, no gene assigned.
- Menaquinone 8 [cytosol] <=> Menaquinone 8 [extracellular space]. Menaquinone Secretion/ Uptake (Menaquinone 8), no gene assigned.
- D-Mannitol [extracellular space] + Phosphoenolpyruvate [cytosol] => D-Mannitol 1-phosphate [cytosol] + pyruvate [cytosol]. mannitol transport via PEP:Pyr PTS, encoded by unknown gene and g.239961.CDS.923 and unknown gene and g.239961.CDS.742 and unknown gene.
- ATP [cytosol] + H2O [cytosol] + Mn2+ [extracellular space] => ADP [cytosol] + H+ [cytosol] + Mn2+ [cytosol] + phosphate [cytosol]. manganese transport via ABC system (EC 3.6.3.35), encoded by g.239961.CDS.1559 and unknown gene and g.239961.CDS.1299 and unknown gene.
- H+ [cytosol] + Nicotinate [cytosol] <=> H+ [extracellular space] + Nicotinate [extracellular space]. Nicotinic acid transport by proton symport reversible, no gene assigned.
- H+ [extracellular space] + Sodium [cytosol] <=> H+ [cytosol] + Sodium [extracellular space]. Sodium Proton Antiporter (H:Na Is 1:1), encoded by g.239961.CDS.711 or (g.239961.CDS.711 and unknown gene).
- Ammonium [extracellular space] <=> Ammonium [cytosol]. Transport of Ammonium ion, encoded by g.239961.CDS.819.
- O2 [extracellular space] <=> O2 [cytosol]. O2 Transport (Diffusion), encoded by unknown gene.
- H+ [extracellular space] + octadecanoate (n-C18:0) [extracellular space] => H+ [cytosol] + octadecanoate (n-C18:0) [cytosol]. Octadecanoate transport via proton symport, encoded by unknown gene.
- ATP [cytosol] + H2O [cytosol] + Ornithine [extracellular space] => ADP [cytosol] + H+ [cytosol] + Ornithine [cytosol] + phosphate [cytosol]. ornithine transport via ABC system (EC 3.6.3.21), encoded by g.239961.CDS.1859.
- ATP [cytosol] + H2O [cytosol] + Lead [cytosol] => ADP [cytosol] + H+ [cytosol] + Lead [extracellular space] + phosphate [cytosol]. Lead (Pb+2) ABC transporter, encoded by g.239961.CDS.1399 or g.239961.CDS.1270 or g.239961.CDS.682 or g.239961.CDS.149 or g.239961.CDS.1091 or g.239961.CDS.134.
- H+ [extracellular space] + L-phenylalanine [extracellular space] <=> H+ [cytosol] + L-phenylalanine [cytosol]. L-phenylalanine reversible transport via proton symport, encoded by g.239961.CDS.1025 and unknown gene.
- ATP [cytosol] + H2O [cytosol] + phosphate [extracellular space] => ADP [cytosol] + H+ [cytosol] + 2 phosphate [cytosol]. phosphate transport via ABC system (EC 3.6.3.27), encoded by g.239961.CDS.1716 and g.239961.CDS.1407 and g.239961.CDS.1790 and g.239961.CDS.1369.
- ATP [cytosol] + H2O [cytosol] + (R)-Pantothenate [extracellular space] => ADP [cytosol] + H+ [cytosol] + phosphate [cytosol] + (R)-Pantothenate [cytosol]. Pantothenate transport via ECF transporter, no gene assigned.
- propionate [cytosol] => propionate [extracellular space]. propionate transporter, irreversible, no gene assigned.
- L-proline [extracellular space] <=> L-proline [cytosol]. Transport of Proline via Pat4, encoded by g.239961.CDS.1433.
- H+ [extracellular space] + L-proline [extracellular space] => H+ [cytosol] + L-proline [cytosol]. L proline transport in via proton symport, encoded by g.239961.CDS.1433.
- ATP [cytosol] + H2O [cytosol] + Putrescine [extracellular space] => ADP [cytosol] + H+ [cytosol] + phosphate [cytosol] + Putrescine [cytosol]. Putrescine-ABC transport (EC 3.6.3.31), encoded by unknown genes and g.239961.CDS.1871 and unknown genes.
- ATP [cytosol] + H2O [cytosol] + Pyridoxamine [extracellular space] => ADP [cytosol] + H+ [cytosol] + phosphate [cytosol] + Pyridoxamine [cytosol]. Pyridoxamine transport via ECF transporter, no gene assigned.
- ATP [cytosol] + H2O [cytosol] + Pyridoxine [extracellular space] => ADP [cytosol] + H+ [cytosol] + phosphate [cytosol] + Pyridoxine [cytosol]. Pyridoxine transport via ECF transporter, no gene assigned.
- ATP [cytosol] + H2O [cytosol] + Pyridoxal [extracellular space] => ADP [cytosol] + H+ [cytosol] + phosphate [cytosol] + Pyridoxal [cytosol]. Pyridoxal transport via ECF transporter, no gene assigned.
- ATP [cytosol] + H2O [cytosol] + Ubiquinone-8 [extracellular space] => ADP [cytosol] + H+ [cytosol] + phosphate [cytosol] + Ubiquinone-8 [cytosol]. Ubiquinone-8 uptake via ABC transporter, no gene assigned.
- ATP [cytosol] + H2O [cytosol] + Raffinose [extracellular space] => ADP [cytosol] + H+ [cytosol] + phosphate [cytosol] + Raffinose [cytosol]. raffinose transport via ABC system (import), no gene assigned.
- H+ [extracellular space] + Riboflavin [extracellular space] <=> H+ [cytosol] + Riboflavin [cytosol]. riboflavin transport in via proton symport reversible, encoded by g.239961.CDS.326.
- Phosphoenolpyruvate [cytosol] + Salicin [extracellular space] => pyruvate [cytosol] + Salicin 6-phosphate [cytosol]. salicin transport via PEP:Pyr PTS, encoded by unknown genes and g.239961.CDS.742 and g.239961.CDS.923 and unknown gene.
- Phosphoenolpyruvate [cytosol] + D-glucitol [extracellular space] => pyruvate [cytosol] + D-Sorbitol 6-phosphate [cytosol]. D sorbitol transport via PEPPyr PTS, encoded by g.239961.CDS.742 and g.239961.CDS.923 and unknown genes.
- H+ [extracellular space] + L-serine [extracellular space] <=> H+ [cytosol] + L-serine [cytosol]. L-serine reversible transport via proton symport, no gene assigned.
- ATP [cytosol] + H2O [cytosol] + Siroheme [extracellular space] => ADP [cytosol] + H+ [cytosol] + phosphate [cytosol] + Siroheme [cytosol]. Siroheme transport via ABC system, no gene assigned.
- H+ [extracellular space] + sulfate [extracellular space] <=> H+ [cytosol] + sulfate [cytosol]. sulfate transport in via proton symport, encoded by unknown gene.
- ATP [cytosol] + H2O [cytosol] + Spermidine [extracellular space] => ADP [cytosol] + H+ [cytosol] + phosphate [cytosol] + Spermidine [cytosol]. spermidine transport via ABC system (EC 3.6.3.31), encoded by unknown genes and g.239961.CDS.1871 and unknown genes.
- H+ [cytosol] + serotonin(1+) [cytosol] => H+ [extracellular space] + serotonin(1+) [extracellular space]. Dopamine transport out via proton symport, no gene assigned.
- ATP [cytosol] + H2O [cytosol] + Stachyose [extracellular space] => ADP [cytosol] + H+ [cytosol] + phosphate [cytosol] + Stachyose [cytosol]. stachyose transport via ABC system (import), no gene assigned.
- H+ [extracellular space] + Succinate [extracellular space] <=> H+ [cytosol] + Succinate [cytosol]. succinate transport via proton symport, no gene assigned.
- Phosphoenolpyruvate [cytosol] + Sucrose [extracellular space] => pyruvate [cytosol] + Sucrose 6-phosphate [cytosol]. sucrose transport via PEP:Pyr PTS, encoded by unknown genes and g.239961.CDS.923 and g.239961.CDS.742.
- H+ [extracellular space] + Thymidine [extracellular space] <=> H+ [cytosol] + Thymidine [cytosol]. Thymidine Transport in via Proton Symport Reversible, no gene assigned.
- ATP [cytosol] + H2O [cytosol] + Thiamin [extracellular space] => ADP [cytosol] + H+ [cytosol] + phosphate [cytosol] + Thiamin [cytosol]. thiamine transport via ABC system, encoded by unknown gene and g.239961.CDS.174 and unknown gene.
- H+ [extracellular space] + L-threonine [extracellular space] <=> H+ [cytosol] + L-threonine [cytosol]. L-threonine reversible transport via proton symport, no gene assigned.
- Phosphoenolpyruvate [cytosol] + Trehalose [extracellular space] => pyruvate [cytosol] + alpha,alpha-Trehalose 6-phosphate [cytosol]. trehalose transport via PEP:Pyr PTS (EC 2.7.1.69), encoded by g.239961.CDS.742 and unknown genes and g.239961.CDS.923.
- H+ [extracellular space] + L-tryptophan [extracellular space] <=> H+ [cytosol] + L-tryptophan [cytosol]. L-tryptophan reversible transport via proton symport, encoded by g.239961.CDS.1025.
- H+ [cytosol] + tryptaminium [cytosol] => H+ [extracellular space] + tryptaminium [extracellular space]. Tryptamine transport out via proton symport, no gene assigned.
- H+ [extracellular space] + tetradecanoate (n-C14:0) [extracellular space] => H+ [cytosol] + tetradecanoate (n-C14:0) [cytosol]. Tetradecanoate transport via proton symport, encoded by unknown gene.
- H+ [extracellular space] + tyraminium [extracellular space] <=> H+ [cytosol] + tyraminium [cytosol]. Tyramine transport in via proton symport reversible, no gene assigned.
- H+ [extracellular space] + L-tyrosine [extracellular space] <=> H+ [cytosol] + L-tyrosine [cytosol]. L-tyrosine reversible transport via proton symport, encoded by g.239961.CDS.1025.
- H+ [extracellular space] + uracil [extracellular space] => H+ [cytosol] + uracil [cytosol]. uracil transport in via proton symport, no gene assigned.
- H+ [extracellular space] + Uridine [extracellular space] <=> H+ [cytosol] + Uridine [cytosol]. Uridine Transport in via Proton Symport Reversible, no gene assigned.
- ATP [cytosol] + H2O [cytosol] + L-valine [extracellular space] => ADP [cytosol] + H+ [cytosol] + phosphate [cytosol] + L-valine [cytosol]. L-valine transport via ABC system, encoded by (g.239961.CDS.1770 or g.239961.CDS.473) or (g.239961.CDS.594 or g.239961.CDS.1195) or (g.239961.CDS.1345 or g.239961.CDS.9) or g.239961.CDS.1196 or (g.239961.CDS.1040 or g.239961.CDS.9).
- H+ [extracellular space] + L-valine [extracellular space] <=> H+ [cytosol] + L-valine [cytosol]. L-valine reversible transport via proton symport, encoded by g.239961.CDS.940.
- H+ [extracellular space] + Xanthine [extracellular space] => H+ [cytosol] + Xanthine [cytosol]. xanthine transport in via proton symport, encoded by g.239961.CDS.207.
- Chloride [extracellular space] <=> Chloride [cytosol]. Major Facilitator(MFS) TCDB:2.A.1.14.6, encoded by g.239961.CDS.575.
- Co2+ [cytosol] <=> Co2+ [extracellular space]. cobalt transport in/out via permease (no H+), encoded by g.239961.CDS.1349 or g.239961.CDS.368.
- ATP [cytosol] + Co2+ [extracellular space] + H2O [cytosol] => ADP [cytosol] + Co2+ [cytosol] + H+ [cytosol] + phosphate [cytosol]. Cobalt transport via ABC system, no gene assigned.
- ATP [cytosol] + Cu2+ [extracellular space] + H2O [cytosol] => ADP [cytosol] + Cu2+ [cytosol] + H+ [cytosol] + phosphate [cytosol]. Copper transport via ABC system (EC 3.6.3.4), encoded by g.239961.CDS.1399 or g.239961.CDS.134 or g.239961.CDS.149 or g.239961.CDS.682 or g.239961.CDS.1091 or g.239961.CDS.1270.
- ATP [cytosol] + Cu2+ [cytosol] + H2O [cytosol] => ADP [cytosol] + Cu2+ [extracellular space] + H+ [cytosol] + phosphate [cytosol]. Copper export via ATPase (EC 3.6.3, 3.6.3.4), encoded by g.239961.CDS.1270 or g.239961.CDS.149 or g.239961.CDS.682 or g.239961.CDS.1091 or g.239961.CDS.134 or g.239961.CDS.1399.
- ATP [cytosol] + H2O [cytosol] + L-lysinium(1+) [extracellular space] => ADP [cytosol] + H+ [cytosol] + L-lysinium(1+) [cytosol] + phosphate [cytosol]. L-lysine transport via ABC system (EC 3.6.3.21), encoded by g.239961.CDS.1859.
- H+ [extracellular space] + L-lysinium(1+) [cytosol] <=> H+ [cytosol] + L-lysinium(1+) [extracellular space]. L-lysine transport out via proton antiport reversible, encoded by g.239961.CDS.585.
- ATP [cytosol] + H2O [cytosol] + magnesium [extracellular space] => ADP [cytosol] + H+ [cytosol] + magnesium [cytosol] + phosphate [cytosol]. magnesium transport via ABC system (EC 3.6.3.2), encoded by unknown gene.
- magnesium [cytosol] <=> magnesium [extracellular space]. magnesium transport in/out via permease (no H+), encoded by g.239961.CDS.1349 or g.239961.CDS.368.
- ATP [cytosol] + H2O [cytosol] + D-ribose [cytosol] => ADP [cytosol] + H+ [cytosol] + phosphate [cytosol] + D-ribose [extracellular space]. D-ribose transport out via ABC system, encoded by g.239961.CDS.173 and g.239961.CDS.36 and g.239961.CDS.755 and g.239961.CDS.165.
- ATP [cytosol] + H2O [cytosol] + D-ribose [extracellular space] => ADP [cytosol] + H+ [cytosol] + phosphate [cytosol] + D-ribose [cytosol]. D-ribose transport via ABC system (EC 3.6.3.17), encoded by g.239961.CDS.173 and g.239961.CDS.36 and g.239961.CDS.165 and g.239961.CDS.755.